Path2Models BMID000000140572: Glucosinolate biosynthesis
Organism: Dehalogenimonas lykanthroporepellens (strain ATCC BAA-1523 / JCM 15061 / BL-DC-9)
3 reactions and 2 genes.
The model assigns no subsystems; reactions are grouped by the KEGG pathway of their KEGG reaction, so a group may be only a fragment of its pathway. Arrows are two-way because the pipeline did not curate directions.

reaction | equation | compartment | EC | gene rule | PMID
MNXR32586_i: L-Valine:2-oxoglutarate aminotransferase | 3-methyl-2-oxobutanoate + L-glutamate <-> L-valine zwitterion + 2-oxoglutarate | intracellular | 2.6.1.42, 2.6.1.6 | Dehly_1382 or MetaCyc_GH8P_1423_MONOMER | -
MNXR31743_i: L-Isoleucine:2-oxoglutarate aminotransferase | 2-oxoglutarate + L-isoleucine zwitterion <-> (S)-3-methyl-2-oxovalerate + L-glutamate | intracellular | 2.6.1.42, 2.6.1.67 | Dehly_1382 or MetaCyc_GH8P_1423_MONOMER | -
MNXR31792_i: L-Leucine:2-oxoglutarate aminotransferase | 4-methyl-2-oxopentanoate + L-glutamate <-> L-leucine zwitterion + 2-oxoglutarate | intracellular | 2.6.1.42, 2.6.1.6, 2.6.1.67 | Dehly_1382 or MetaCyc_GH8P_1423_MONOMER | -

Genes: Dehly_1382, MetaCyc_GH8P_1423_MONOMER